De Novo Triacylglycerol Biosynthesis TG(a-25:0/i-18:0/18:0) (SMP0147171)

Organism: Mus musculus
Category: Metabolite Pathway / Metabolic

Summary
A triglyceride (TG, triacylglycerol, TAG, or triacylglyceride) is an ester derived from glycerol and three fatty acids. Triglycerides are the main constituents of body fat in humans and other animals, as well as vegetable fat. They are also present in the blood to enable the bidirectional transference of adipose fat and blood glucose from the liver, and are a major component of human skin oils. (Wikipedia) De novo biosynthesis of triglycerides is also known as the phosphatidic acid pathway, and it is mainly associated with the liver and adipose tissue. All membrane-localized enzymes are coloured dark green in the image. First, dihydroxyacetone phosphate (or glycerone phosphate) from glycolysis is used by the cytosolic enzyme glycerol-3-phosphate dehydrogenase [NAD(+)] to synthesize sn-glycerol 3-phosphate. Second, the mitochondrial outer membrane enzyme glycerol-3-phosphate acyltransferase esterifies an acyl-group to the sn-1 position of sn-glycerol 3-phosphate to form 1-acyl-sn-glycerol 3-phosphate (lysophosphatidic acid or LPA). The next three steps are localized to the endoplasmic reticulum membrane. The enzyme 1-acyl-sn-glycerol-3-phosphate acyltransferase converts LPA into phosphatidic acid (1,2-diacyl-sn-glycerol 3-phosphate) by esterifying an acyl-group to the sn-2 position of the glycerol backbone. Next, magnesium-dependent phosphatidate phosphatase catalyzes the conversion of phosphatidic acid into diacylglycerol. Last, the enzyme diacylglycerol O-acyltransferase synthesizes triacylglycerol from diacylglycerol and a fatty acyl-CoA.

Reactions among these elements
1. Dihydroxyacetone phosphate + NADH => Glycerol 3-phosphate + NAD; catalyst: Glycerol-3-phosphate dehydrogenase [NAD(+)], cytoplasmic (Gpd1)
2. Anteisopentacosanoyl-CoA + Glycerol 3-phosphate => Coenzyme A + LysoPA(a-25:0/0:0); catalyst: Glycerol-3-phosphate acyltransferase (Gpam)
3. LysoPA(a-25:0/0:0) + Isooctadecanoyl-CoA => Coenzyme A + PA(a-25:0/i-18:0); catalyst: 1-Acyl-sn-glycerol-3-phosphate acyltransferase (Agpat2)
4. PA(a-25:0/i-18:0) + Water => DG(a-25:0/i-18:0/0:0) + Phosphate; catalyst: Phosphatidate phosphatase (Lpin1)
5. DG(a-25:0/i-18:0/0:0) + Stearoyl-CoA => TG(a-25:0/i-18:0/18:0) + Coenzyme A; catalyst: Diacylglycerol O-acyltransferase

Proteins
Glycerol-3-phosphate dehydrogenase [NAD(+)], cytoplasmic (Gpd1, P13707); Glycerol-3-phosphate dehydrogenase [NAD(+)], cytoplasmic (Gpd1, Q5DTS5); Glycerol-3-phosphate acyltransferase; 1-acyl-sn-glycerol-3-phosphate acyltransferase

Genes in the diagram
Gpam, Agpat1, Lpin1, Dgat1

Metabolites
Anteisopentacosanoyl-CoA; Coenzyme A; DG(a-25:0/i-18:0/0:0); Dihydroxyacetone phosphate; Glycerol 3-phosphate; Hydrogen Ion; Isooctadecanoyl-CoA; LysoPA(a-25:0/0:0); NAD; NADH; PA(a-25:0/i-18:0); Phosphate; Stearoyl-CoA; TG(a-25:0/i-18:0/18:0); Water

References
PMID 3027100, PMID 3755721, PMID 3015943, PMID 1721057, PMID 16682971, PMID 16141072, PMID 9299423, PMID 14656967, PMID 15367102, PMID 11792863, PMID 11138012, PMID 9789033